Exchange and demand reactions in Simonsiella muelleri ATCC 29453
Subsystem of 641147.8 (emmamglass/ProbioticsAndWomensHealth), a genome-scale metabolic model of Simonsiella muelleri ATCC 29453. It holds 47 reactions.

Boundary reactions, extracellular, both ways: Citrulline; Cl-; L-Glutamate; Pyridoxol; L-Tryptophan; Na+; Nicotinamide; BIOT; Thiamin; L-Proline; Riboflavin; L-Leucine; L-Asparagine; Folate; Phosphate; K+; L-Phenylalanine; Nitrite; PAN; Nitrate; Mg; L-Tyrosine; L-Methionine; Deoxycytidine; Adenosine; Ca2+; Fe2+; Co2+; Mn2+; L-Histidine; Trithionate; L-Valine; Menaquinol 8; H2O; H+; L-Alanine; L-Arginine; L-Aspartate; L-Cysteine; L-Glutamine; Glycine; L-Isoleucine; L-Lysine; L-Serine; L-Threonine; D-Glucose.

Boundary reactions, cytosol, leaves the system: Biomass.